One subsystem of 936153.3 (emmamglass/PATHGENN), a genome-scale metabolic model of Enterococcus faecalis 62: 4 reactions and 12 genes.
The model file names no subsystems; reactions are grouped by the subsystem or pathway that their identifiers have in BiGG, VMH, KEGG or MetaCyc, so a group may be only a fragment of its pathway.
The model names genes by KEGG entries, such as erm:EYR00_04730. These are probably homologs, not this organism's own genes.

1. 5-amino-6-(5-phosphoribitylamino)uracil phosphatase, EC 3.1.3.-, 3.1.3.104
   5-Amino-6--5-phosphoribitylaminouracil + H2O -> 4--1-D-Ribitylamino-5-aminouracil + Phosphate  (cytosol)
   Genes: erm:EYR00_04730 or anm:GFC28_401 or bql:LL3_03721 or efl:EF62_1477 or oih:OB2536 or efl:EF62_1476 or vig:BKP57_17365 or bpum:BW16_17355 or sscz:RN70_09385

2. Fmn Hydrolase, EC 3.1.3.-, 3.1.3.102, 3.1.3.2
   FMN + H2O -> Riboflavin + Phosphate + H+  (cytosol)
   Genes: erm:EYR00_04730

3. ATP:riboflavin 5'-phosphotransferase, EC 2.7.1.26
   ATP + Riboflavin <-> ADP + FMN  (cytosol)
   Genes: sbr:SY1_23010 or clo:HMPREF0868_0253 or efl:EF62_1737

4. ATP:FMN adenylyltransferase, EC 2.7.7.2
   ATP + FMN -> PPi + FAD  (cytosol)
   Genes: sbr:SY1_23010 or clo:HMPREF0868_0253 or efl:EF62_1737

Genes: erm:EYR00_04730, anm:GFC28_401, bql:LL3_03721, efl:EF62_1477, oih:OB2536, efl:EF62_1476, vig:BKP57_17365, bpum:BW16_17355, sscz:RN70_09385, sbr:SY1_23010, clo:HMPREF0868_0253, efl:EF62_1737

Subsystem: Riboflavin metabolism